GCF_019131515.1 (pascalaldo/bigg_models_data): Amino acids and related molecules
Organism: an organism or community that the file does not name
7 reactions and 7 genes.
The model file names no subsystems; reactions are grouped by the subsystem or pathway that their identifiers have in BiGG, VMH, KEGG or MetaCyc, so a group may be only a fragment of its pathway.

1. D alanyl aminopeptidase (DAAOP), EC 3.4.13.22
   D-Alanyl-D-alanine + H2O → 2 D-Alanine  (extracellular space)
   Genes: CLOINNGCF_019131515_20815

2. Imidazole glycerol 3 phosphate synthase (IG3PS_1), EC 2.4.2.-, 4.1.3.-
   L-Glutamine + 5-[(5-phospho-1-deoxyribulos-1-ylamino)methylideneamino]-1-(5-phosphoribosyl)imidazole-4-carboxamide → 5-Amino-1-(5-Phospho-D-ribosyl)imidazole-4-carboxamide + D-erythro-1-(Imidazol-4-yl)glycerol 3-phosphate + L-Glutamate + H+  (cytosol)
   Genes: CLOINNGCF_019131515_01635

3. Imidazoleglycerol phosphate dehydratase (IGPDH_1), EC 4.2.1.19
   D-erythro-1-(Imidazol-4-yl)glycerol 3-phosphate → H2O + 3-(Imidazol-4-yl)-2-oxopropyl phosphate  (cytosol)
   Genes: CLOINNGCF_019131515_01650

4. Histidinol phosphate transaminase (HSTPTr), EC 2.6.1.9
   L-Glutamate + 3-(Imidazol-4-yl)-2-oxopropyl phosphate ⇌ 2-Oxoglutarate + L-Histidinol phosphate  (cytosol)
   Genes: CLOINNGCF_019131515_01645

5. Ornithine carbamoyltransferase (OCBT_1), EC 2.1.3.3
   Carbamoyl phosphate + L Ornithine ⇌ L-Citrulline + H+ + Phosphate  (cytosol)
   Genes: CLOINNGCF_019131515_04450

6. L methionine S oxide reductase  trdrd (METSR_S1), EC 1.8.4.13, 1.8.4.14
   L Methionine S oxide + Reduced thioredoxin → H2O + L-Methionine + Oxidized thioredoxin  (cytosol)
   Genes: CLOINNGCF_019131515_18545 or CLOINNGCF_019131515_20110

7. L methionine S oxide reductase  H2O2 (METSR_S2)
   Hydrogen peroxide + L-Methionine → H2O + L Methionine S oxide  (cytosol)
   Genes: CLOINNGCF_019131515_20110

Genes: CLOINNGCF_019131515_20815, CLOINNGCF_019131515_01645, CLOINNGCF_019131515_01635, CLOINNGCF_019131515_01650, CLOINNGCF_019131515_18545, CLOINNGCF_019131515_20110, CLOINNGCF_019131515_04450